MAGs_co_1157 (ParkinsonLab/ChickenGIT_modeling): TCA cycle VI (Helicobacter)
Organism: an organism or community that the file does not name
13 reactions and 2 genes.

reaction | equation | compartment | EC | gene rule | PMID
rxn00973_c0: citrate hydroxymutase | Citrate <-> Isocitrate | cytosol | 4.2.1.3, 4.2.1.4 | MAGs_co_1157_fna16_23402_25144 | -
rxn01388_c0: isocitrate hydro-lyase (cis-aconitate-forming) | Isocitrate <-> H2O + cis-Aconitate | cytosol | 4.2.1.3, 4.2.1.4 | MAGs_co_1157_fna16_23402_25144 | -
rxn00974_c0: citrate hydro-lyase (cis-aconitate-forming) | Citrate <-> H2O + cis-Aconitate | cytosol | 4.2.1.3, 4.2.1.4 | MAGs_co_1157_fna16_23402_25144 | -
rxn15280_c0: isocitrate hydro-lyase (cis-aconitate-forming) | D-threo-Isocitric acid <-> H2O + cis-Aconitate | cytosol | 4.2.1.3, 4.2.1.4 | MAGs_co_1157_fna16_23402_25144 | -
rxn15281_c0: isocitrate hydro-lyase (cis-aconitate-forming) | D-erythro-Isocitric acid <-> H2O + cis-Aconitate | cytosol | 4.2.1.3, 4.2.1.4 | MAGs_co_1157_fna16_23402_25144 | -
rxn15171_c0: citrate hydroxymutase | Citrate <-> D-threo-Isocitric acid | cytosol | 4.2.1.3, 4.2.1.4 | MAGs_co_1157_fna16_23402_25144 | -
rxn15172_c0: citrate hydroxymutase | Citrate <-> D-erythro-Isocitric acid | cytosol | 4.2.1.3, 4.2.1.4 | MAGs_co_1157_fna16_23402_25144 | -
rxn08527_c0: fumarate reductase | Fumarate + Menaquinol 8 -> Succinate + Menaquinone 8 | cytosol | 1.3.5.1 | MAGs_co_1157_fna2_53408_54991 | -
rxn09272_c0: fumarate reductase complex (i.e. FRD, involved in anaerobic respiration, repressed in aerobic respiration) | Succinate + Ubiquinone-8 -> Fumarate + Ubiquinol-8 | cytosol | 1.3.5.1 | MAGs_co_1157_fna2_53408_54991 | -
rxn08528_c0: fumarate reductase | Fumarate + 2-Demethylmenaquinol 8 -> Succinate + 2-Demethylmenaquinone 8 | cytosol | 1.3.5.1 | MAGs_co_1157_fna2_53408_54991 | -
rxn09417_c0: Succinic dehydrogenase | Succinate + Ubiquinone-6 -> Fumarate + Ubiquinol-6 | cytosol | 1.3.5.1 | MAGs_co_1157_fna2_53408_54991 | -
rxn13706_c0: succinate dehydrogenase (menaquinol 7:0 proton) | Fumarate [cytosol] + mql7 [extracellular space] <-> Succinate [cytosol] + Menaquinone 7 [extracellular space] | several | 1.3.5.1 | MAGs_co_1157_fna2_53408_54991 | -
rxn13707_c0: succinate dehydrogenase (methylmenaquinol 7: 0proton) | Fumarate [cytosol] + methymenaquinol 7 [extracellular space] -> Succinate [cytosol] + methylmenaquinone 7 [extracellular space] | several | 1.3.5.1 | MAGs_co_1157_fna2_53408_54991 | -